GCA_000012845.1 (dienerlab/2026_strain_course): GDP-L-fucose biosynthesis I (from GDP-D-mannose)
Organism: an organism or community that the file does not name
4 reactions and 4 genes.

1. GDP-mannose 4,6-hydro-lyase (GDP-4-dehydro-6-deoxy-D-mannose-forming) (rxn00642_c0), EC 4.2.1.47
   GDP-mannose -> H2O + GDP-4-dehydro-D-rhamnose  (cytosol)
   Genes: CP000140_1_2235 or CP000140_1_650

2. GDP-L-fucose:NADP+ 4-oxidoreductase (3,5-epimerizing) (rxn03962_c0), EC 1.1.1.271
   NADP + GDP-L-fucose <-> H+ + NADPH + GDP-4-dehydro-D-rhamnose  (cytosol)
   Genes: CP000140_1_2234 or CP000140_1_649

3. rxn04865 (rxn04865_c0), EC 1.1.1.271
   GDP-4-dehydro-D-rhamnose <-> GDP-4-keto-6-L-deoxygalactose  (cytosol)
   Genes: CP000140_1_2234 or CP000140_1_649

4. rxn04866 (rxn04866_c0), EC 1.1.1.271
   H+ + NADPH + GDP-4-keto-6-L-deoxygalactose <-> NADP + GDP-L-fucose  (cytosol)
   Genes: CP000140_1_2234 or CP000140_1_649

Genes: CP000140_1_2235, CP000140_1_650, CP000140_1_2234, CP000140_1_649